One subsystem of Path2Models BMID000000140424, a genome-scale metabolic model of Synechococcus sp. (strain JA-2-3B'a(2-13)): 15 reactions and 23 genes.
The model assigns no subsystems; reactions are grouped by the KEGG pathway of their KEGG reaction, so a group may be only a fragment of its pathway. Arrows are two-way because the pipeline did not curate directions.

1. D-fructose-1,6-bisphosphate D-glyceraldehyde-3-phosphate-lyase (glycerone-phosphate-forming), EC 4.1.2.13
   D-fructofuranose 1,6-bisphosphate(4-) <-> D-glyceraldehyde 3-phosphate + glycerone phosphate  (intracellular)
   Genes: CYB_0357

2. ATP:D-fructose-6-phosphate 1-phosphotransferase, EC 2.7.1.11
   H(+) + D-fructofuranose 1,6-bisphosphate(4-) + ADP <-> ATP + beta-D-fructofuranose 6-phosphate(2-)  (intracellular)
   Genes: CYB_2199 or CYB_1986 or CYB_2257

3. D-Fructose-1,6-bisphosphate 1-phosphohydrolase, EC 3.1.3.11
   H2O + D-fructofuranose 1,6-bisphosphate(4-) <-> beta-D-fructofuranose 6-phosphate(2-) + phosphate  (intracellular)
   Genes: CYB_1986 or CYB_2257 or CYB_2199

4. 3-Phospho-D-glycerate:NAD+ 2-oxidoreductase, EC 1.1.1.95
   H(+) + NADH(2-) + 3-phospho-hydroxypyruvate <-> 3-phospho-D-glycerate + NAD(+)  (intracellular)
   Genes: CYB_1383

5. 2-Phospho-D-glycerate 2,3-phosphomutase, EC 5.4.2.1, 5.4.2.4
   3-phospho-D-glycerate <-> 2-phospho-D-glycerate  (intracellular)
   Genes: CYB_0464 or CYB_1020 or CYB_2684

6. 2-phospho-D-glycerate hydro-lyase (phosphoenolpyruvate-forming), EC 4.2.1.11
   H2O + phosphoenolpyruvate <-> 2-phospho-D-glycerate  (intracellular)
   Genes: CYB_2531

7. ATP:acetate phosphotransferase, EC 2.7.2.1, 2.7.2.15
   acetyl phosphate(2-) + ADP <-> acetate + ATP  (intracellular)
   Genes: CYB_1384

8. phosphate:oxaloacetate carboxy-lyase (adding phosphate;phosphoenolpyruvate-forming), EC 4.1.1.31
   H(+) + oxaloacetate + phosphate <-> CO(2) + H2O + phosphoenolpyruvate  (intracellular)
   Genes: CYB_1842

9. pyruvate:ferredoxin 2-oxidoreductase (CoA-acetylating), EC 1.2.7.-, 1.2.7.1
   H(+) + CO(2) + reduced ferredoxin + acetyl-CoA(4-) <-> CoA + oxidized ferredoxin + pyruvate  (intracellular)
   Genes: CYB_0245 or CYB_0299 or CYB_0749 or CYB_1116 or CYB_1765

10. ATP:pyruvate,water phosphotransferase, EC 2.7.9.2
   H2O + pyruvate + ATP <-> 2 H(+) + AMP + phosphoenolpyruvate + phosphate  (intracellular)
   Genes: CYB_1115 or CYB_1545 or CYB_2384

11. Hydrogen:Coenzyme F420 oxidoreductase, EC 1.12.98.1
   H(+) + reduced coenzyme F420 <-> H(+) + coenzyme gamma-F420-2(4-) + H2  (intracellular)
   Genes: CYB_1261

12. (R)-2-phospho-3-sulfolactate phosphohydrolase, EC 3.1.3.71
   (2R)-2-O-phosphonato-3-sulfonatolactate(4-) + H2O <-> (R)-3-sulfolactate + phosphate  (intracellular)
   Genes: CYB_0287

13. 5,10-Methylenetetrahydrofolate:glycine hydroxymethyltransferase, EC 2.1.2.1
   (6R)-5,10-methylenetetrahydrofolate + H2O + glycine <-> L-serine + (6S)-5,6,7,8-tetrahydrofolate  (intracellular)
   Genes: CYB_2810 or CYB_1141

14. 5,10-methylenetetrahydromethanopterin:glycine hydroxymethyltransferase, EC 2.1.2.-, 2.1.2.1
   H2O + glycine + 5,10-methylenetetrahydromethanopterin(3-) <-> L-serine + 5,6,7,8-tetrahydromethanopterin(3-)  (intracellular)
   Genes: CYB_2810

15. L-Serine:glyoxylate aminotransferase, EC 2.6.1.45
   L-serine + glyoxylate <-> glycine + 3-hydroxypyruvate  (intracellular)
   Genes: CYB_2810

Genes: CYB_0357, CYB_2531, CYB_0464, CYB_1020, CYB_2684, CYB_2199, CYB_1986, CYB_2257, CYB_1383, CYB_2810, CYB_1141, CYB_1384, CYB_1842, CYB_1115, CYB_1545, CYB_2384, CYB_1261, CYB_0287, CYB_0245, CYB_0299, CYB_0749, CYB_1116, CYB_1765

Subsystem: Methane metabolism